One subsystem of SRR9274944.asm1 (Gibbons-Lab/2021_microbiome_course_data), a genome-scale metabolic model of an organism or community that the file does not name: 3 reactions and 2 genes.
The model file names no subsystems; reactions are grouped by the subsystem or pathway that their identifiers have in BiGG, VMH, KEGG or MetaCyc, so a group may be only a fragment of its pathway.

1. Glycerate kinase, EC 2.7.1.31
   ATP + (R)-Glycerate => 3-Phospho-D-glycerate + ADP + H+  (cytosol)
   Genes: k141_26_41
   Rhea 23516, 23517; KEGG R01514; MetaNetX MNXR100328

2. Glycolate dehydrogenase (NAD), EC 1.1.1.26, 1.1.1.29, 1.1.1.79
   Glyoxylate + H+ + NADH => Glycolate + NAD+  (cytosol)
   Genes: k141_28_64
   Rhea 18229, 18230; KEGG R00717; MetaNetX MNXR100331

3. Glycolate dehydrogenase (NADP), EC 1.1.1.79
   Glyoxylate + H+ + NADPH => Glycolate + NADP+  (cytosol)
   Genes: k141_28_64
   Rhea 10992, 10993; KEGG R00465; MetaNetX MNXR100332

Genes: k141_26_41, k141_28_64

Subsystem: Glyoxylate Metabolism